Pathway: Nucleotide metabolism - Mycobacterium florentinum
KEGG pathway mfj01232
Organism: Mycobacterium florentinum (Prokaryotes > Bacteria > Actinomycetota > Mycobacterium)
The steps and any description are KEGG's general ones. This genome's genes are matched to them by orthology.
Class: Pathway map

Deoxyribonucleotide biosynthesis, ADP/GDP/CDP/UDP => dATP/dGTP/dCTP/dUTP (module M00053, complete in this genome):
1. ADP => dADP. dADP + Thioredoxin disulfide + H2O <=> Thioredoxin + ADP (R02017, EC 1.17.4.1). Catalysed by ribonucleoside-diphosphate reductase alpha chain: nrdE (MFLOJ_18180); ribonucleoside-diphosphate reductase beta chain: nrdF2 (MFLOJ_18070), MFLOJ_30730, nrdB (MFLOJ_30800).
2. dADP <=> dATP. ATP + dADP <=> ADP + dATP (R01137, EC 2.7.4.6). Catalysed by nucleoside-diphosphate kinase: ndkA (MFLOJ_52350).
3. New starting compound: GDP => dGDP. dGDP + Thioredoxin disulfide + H2O <=> GDP + Thioredoxin (R02019, EC 1.17.4.1). Catalysed by ribonucleoside-diphosphate reductase alpha chain: nrdE; ribonucleoside-diphosphate reductase beta chain: nrdF2, MFLOJ_30730, nrdB.
4. dGDP <=> dGTP. ATP + dGDP <=> ADP + dGTP (R01857, EC 2.7.4.6). Catalysed by nucleoside-diphosphate kinase: ndkA.
5. New starting compound: CDP => dCDP. dCDP + Thioredoxin disulfide + H2O <=> Thioredoxin + CDP (R02024, EC 1.17.4.1). Catalysed by ribonucleoside-diphosphate reductase alpha chain: nrdE; ribonucleoside-diphosphate reductase beta chain: nrdF2, MFLOJ_30730, nrdB.
6. dCDP <=> dCTP. ATP + dCDP <=> ADP + dCTP (R02326, EC 2.7.4.6). Catalysed by nucleoside-diphosphate kinase: ndkA.
7. New starting compound: UDP <=> dUDP. dUDP + Thioredoxin disulfide + H2O <=> Thioredoxin + UDP (R02018, EC 1.17.4.1). Catalysed by ribonucleoside-diphosphate reductase alpha chain: nrdE; ribonucleoside-diphosphate reductase beta chain: nrdF2, MFLOJ_30730, nrdB.
8. dUDP <=> dUTP. ATP + dUDP <=> ADP + dUTP (R02331, EC 2.7.4.6). Catalysed by nucleoside-diphosphate kinase: ndkA.

Pyrimidine deoxyribonucleotide biosynthesis, UDP => dTTP (module M00938, complete in this genome):
1. UDP <=> dUDP. Reaction R02018 (nrdE, nrdF2, MFLOJ_30730, nrdB), as in step 7 of module M00053.
2. dUDP <=> dUTP. Reaction R02331 (ndkA), as in step 8 of module M00053.
3. dUTP => dUMP. dUTP + H2O <=> dUMP + Diphosphate (R02100, EC 3.6.1.23). Catalysed by dUTP diphosphatase: dut (MFLOJ_14130).
4. dUMP => dTMP. dUMP + 5,10-Methylenetetrahydrofolate <=> Dihydrofolate + dTMP (R02101, EC 2.1.1.45). Catalysed by thymidylate synthase: thyA (MFLOJ_14740). Alternatively: 5,10-Methylenetetrahydrofolate + dUMP + NADPH + H+ <=> Tetrahydrofolate + dTMP + NADP+ (R06613, EC 2.1.1.148). Catalysed by thymidylate synthase (FAD): thyX (MFLOJ_14680).
5. dTMP => dTDP. ATP + dTMP <=> ADP + dTDP (R02094, EC 2.7.4.9). Catalysed by dTMP kinase: tmk (MFLOJ_21930).
6. dTDP <=> dTTP. ATP + dTDP <=> ADP + dTTP (R02093, EC 2.7.4.6). Catalysed by nucleoside-diphosphate kinase: ndkA.

Guanine ribonucleotide biosynthesis, IMP => GDP,GTP (module M00050, complete in this genome):
1. IMP => Xanthosine 5'-phosphate. IMP + NAD+ + H2O <=> Xanthosine 5'-phosphate + NADH + H+ (R01130, EC 1.1.1.205). Catalysed by IMP dehydrogenase: MFLOJ_23490, guaB (MFLOJ_23500).
2. Xanthosine 5'-phosphate => GMP. ATP + Xanthosine 5'-phosphate + Ammonia <=> AMP + Diphosphate + GMP (R01230, EC 6.3.5.2). Catalysed by GMP synthase (glutamine-hydrolysing): guaA (MFLOJ_23360). Alternatively: ATP + Xanthosine 5'-phosphate + L-Glutamine + H2O <=> AMP + Diphosphate + GMP + L-Glutamate (R01231, EC 6.3.5.2). Catalysed by GMP synthase (glutamine-hydrolysing): guaA.
3. GMP <=> GDP. ATP + GMP <=> ADP + GDP (R00332, EC 2.7.4.8). Catalysed by guanylate kinase: gmk (MFLOJ_11930).
4. GDP <=> GTP. ATP + GDP <=> ADP + GTP (R00330, EC 2.7.4.6). Catalysed by nucleoside-diphosphate kinase: ndkA.

Pyrimidine ribonucleotide biosynthesis, UMP => UDP/UTP,CDP/CTP (module M00052, complete in this genome):
1. UMP <=> UDP. ATP + UMP <=> ADP + UDP (R00158, EC 2.7.4.22). Catalysed by uridylate kinase: pyrH (MFLOJ_16130).
2. UDP <=> UTP. ATP + UDP <=> ADP + UTP (R00156, EC 2.7.4.6). Catalysed by nucleoside-diphosphate kinase: ndkA.
3. UTP => CTP. ATP + UTP + Ammonia <=> ADP + Orthophosphate + CTP (R00571, EC 6.3.4.2). Catalysed by CTP synthase: pyrG (MFLOJ_08890). Alternatively: ATP + UTP + L-Glutamine + H2O <=> ADP + Orthophosphate + CTP + L-Glutamate (R00573, EC 6.3.4.2). Catalysed by CTP synthase: pyrG.
4. CTP <=> CDP. ATP + CDP <=> ADP + CTP (R00570, EC 2.7.4.6). Catalysed by nucleoside-diphosphate kinase: ndkA.

Adenine ribonucleotide biosynthesis, IMP => ADP,ATP (module M00049, complete in this genome):
1. IMP => N6-(1,2-Dicarboxyethyl)-AMP. GTP + IMP + L-Aspartate <=> GDP + Orthophosphate + N6-(1,2-Dicarboxyethyl)-AMP (R01135, EC 6.3.4.4). Catalysed by adenylosuccinate synthase: purA (MFLOJ_29030).
2. N6-(1,2-Dicarboxyethyl)-AMP => AMP. N6-(1,2-Dicarboxyethyl)-AMP <=> Fumarate + AMP (R01083, EC 4.3.2.2). Catalysed by adenylosuccinate lyase: purB (MFLOJ_41950).
3. AMP <=> ADP. ATP + AMP <=> 2 ADP (R00127, EC 2.7.4.3). Catalysed by adenylate kinase: adk (MFLOJ_25210).
4. ADP <=> ATP. ATP + NDP <=> ADP + Nucleoside triphosphate (R00331, EC 2.7.4.6). Catalysed by nucleoside-diphosphate kinase: ndkA.

Guanine ribonucleotide degradation, GMP => Urate (module M00959, partly present):
1. GMP => Guanosine. Reaction R01227. No gene is listed for this step.
2. Guanosine <=> Guanine. Guanosine + Orthophosphate <=> Guanine + alpha-D-Ribose 1-phosphate (R02147, EC 2.4.2.1). Catalysed by purine-nucleoside phosphorylase: punA (MFLOJ_22630); purine-nucleoside/S-methyl-5'-thioadenosine phosphorylase / adenosine deaminase: MFLOJ_01720.
3. Guanine => Xanthine. Guanine + H2O <=> Xanthine + Ammonia (R01676, EC 3.5.4.3). Catalysed by guanine deaminase: MFLOJ_29830.
4. Xanthine => Urate. Reaction R02103 or R02107. No gene is listed for this step.

Further reactions:
- Adenosine => Inosine. Adenosine + H2O <=> Inosine + Ammonia (R01560, EC 3.5.4.4). Catalysed by adenosine deaminase: add (MFLOJ_22750); purine-nucleoside/S-methyl-5'-thioadenosine phosphorylase / adenosine deaminase: MFLOJ_01720.
- Inosine <=> Hypoxanthine. Inosine + Orthophosphate <=> Hypoxanthine + alpha-D-Ribose 1-phosphate (R01863, EC 2.4.2.1). Catalysed by purine-nucleoside phosphorylase: punA; purine-nucleoside/S-methyl-5'-thioadenosine phosphorylase / adenosine deaminase: MFLOJ_01720.
- Adenine <=> AMP. AMP + Diphosphate <=> Adenine + 5-Phospho-alpha-D-ribose 1-diphosphate (R00190, EC 2.4.2.7). Catalysed by adenine phosphoribosyltransferase: apt (MFLOJ_12850).
- Hypoxanthine => IMP. IMP + Diphosphate <=> Hypoxanthine + 5-Phospho-alpha-D-ribose 1-diphosphate (R01132, EC 2.4.2.8). Catalysed by hypoxanthine phosphoribosyltransferase: hpt (MFLOJ_40020).
- GMP => IMP. IMP + Ammonia + NADP+ <=> GMP + NADPH + H+ (R01134, EC 1.7.1.7). Catalysed by GMP reductase: guaB1 (MFLOJ_06250).
- dGTP => Deoxyguanosine. dGTP + H2O <=> Deoxyguanosine + Triphosphate (R01856, EC 3.1.5.1). Catalysed by dGTPase: dgt (MFLOJ_53800).
- Deoxyguanosine <=> Guanine. Deoxyguanosine + Orthophosphate <=> Guanine + 2-Deoxy-D-ribose 1-phosphate (R01969, EC 2.4.2.1). Catalysed by purine-nucleoside phosphorylase: punA.
- Guanine => GMP. GMP + Diphosphate <=> Guanine + 5-Phospho-alpha-D-ribose 1-diphosphate (R01229, EC 2.4.2.8). Catalysed by hypoxanthine phosphoribosyltransferase: hpt.
- dGMP <=> dGDP. ATP + dGMP <=> ADP + dGDP (R02090, EC 2.7.4.8). Catalysed by guanylate kinase: gmk.
- Uracil => UMP. UMP + Diphosphate <=> Uracil + 5-Phospho-alpha-D-ribose 1-diphosphate (R00966, EC 2.4.2.9). Catalysed by uracil phosphoribosyltransferase: upp (MFLOJ_22650); pyrimidine operon attenuation protein / uracil phosphoribosyltransferase: pyrR (MFLOJ_12010).
- CMP <=> CDP. ATP + CMP <=> ADP + CDP (R00512, EC 2.7.4.25). Catalysed by CMP/dCMP kinase: cmk (MFLOJ_08810).
- Cytidine => Uridine. Cytidine + H2O <=> Uridine + Ammonia (R01878, EC 3.5.4.5). Catalysed by cytidine deaminase: cdd (MFLOJ_22770).
- dUMP => dUDP. ATP + dUMP <=> ADP + dUDP (R02098, EC 2.7.4.9). Catalysed by dTMP kinase: tmk.
- dCMP <=> dCDP. ATP + dCMP <=> ADP + dCDP (R01665, EC 2.7.4.25). Catalysed by CMP/dCMP kinase: cmk.
- Deoxycytidine => Deoxyuridine. Deoxycytidine + H2O <=> Deoxyuridine + Ammonia (R02485, EC 3.5.4.5). Catalysed by cytidine deaminase: cdd.
- dCTP => dUTP. dCTP + H2O <=> dUTP + Ammonia (R02325, EC 3.5.4.13). Catalysed by dCTP deaminase: dcd (MFLOJ_29650).
- Thymidine <=> Thymine. Thymidine + Orthophosphate <=> Thymine + 2-Deoxy-D-ribose 1-phosphate (R01570, EC 2.4.2.4). Catalysed by thymidine phosphorylase: deoA (MFLOJ_22760).
- dTTP => dTMP. dTTP + H2O <=> dTMP + Diphosphate (R11323, EC 3.6.1.9). Catalysed by nucleoside triphosphate diphosphatase: MFLOJ_46790.
- Inosine => Hypoxanthine. Inosine + H2O <=> Hypoxanthine + D-Ribose (R01770, EC 3.2.2.1). Catalysed by purine nucleosidase: MFLOJ_23310.
- Adenosine <=> AMP. ATP + Adenosine <=> ADP + AMP (R00185, EC 2.7.1.20). Catalysed by adenosine kinase: adoK (MFLOJ_01160).
- Adenosine => Adenine. Adenosine + H2O <=> Adenine + D-Ribose (R01245, EC 3.2.2.1). Catalysed by purine nucleosidase: MFLOJ_23310.
- Adenosine <=> Adenine. Adenosine + Orthophosphate <=> Adenine + alpha-D-Ribose 1-phosphate (R01561, EC 2.4.2.1). Catalysed by purine-nucleoside phosphorylase: punA; purine-nucleoside/S-methyl-5'-thioadenosine phosphorylase / adenosine deaminase: MFLOJ_01720.
- Xanthine => Xanthosine 5'-phosphate. Xanthosine 5'-phosphate + Diphosphate <=> Xanthine + 5-Phospho-alpha-D-ribose 1-diphosphate (R02142, EC 2.4.2.8). Catalysed by hypoxanthine phosphoribosyltransferase: hpt.
- Xanthosine => Xanthine. Xanthosine + H2O <=> Xanthine + D-Ribose (R02143, EC 3.2.2.1). Catalysed by purine nucleosidase: MFLOJ_23310.
- Xanthosine <=> Xanthine. Xanthosine + Orthophosphate <=> Xanthine + alpha-D-Ribose 1-phosphate (R02297, EC 2.4.2.1). Catalysed by purine-nucleoside phosphorylase: punA.
- ATP => AMP. ATP + H2O <=> AMP + Diphosphate (R00087, EC 3.6.1.9). Catalysed by nucleoside triphosphate diphosphatase: MFLOJ_46790.
- GTP => GMP. GTP + H2O <=> GMP + Diphosphate (R00426, EC 3.6.1.9). Catalysed by nucleoside triphosphate diphosphatase: MFLOJ_46790.
- UTP => UMP. UTP + H2O <=> UMP + Diphosphate (R00662, EC 3.6.1.9). Catalysed by nucleoside triphosphate diphosphatase: MFLOJ_46790.
- CTP => CMP. CTP + H2O <=> CMP + Diphosphate (R00515, EC 3.6.1.9). Catalysed by nucleoside triphosphate diphosphatase: MFLOJ_46790.
- Guanosine => Guanine. Guanosine + H2O <=> Guanine + D-Ribose (R01677, EC 3.2.2.1). Catalysed by purine nucleosidase: MFLOJ_23310.
- XTP => Xanthosine 5'-phosphate. XTP + H2O <=> Xanthosine 5'-phosphate + Diphosphate (R02720, EC 3.6.1.66). Catalysed by XTP/dITP diphosphohydrolase: MFLOJ_50390.
- dIDP <=> dITP. ATP + dIDP <=> ADP + dITP (R03530, EC 2.7.4.6). Catalysed by nucleoside-diphosphate kinase: ndkA.
- dITP => 2'-Deoxyinosine 5'-phosphate. dITP + H2O <=> 2'-Deoxyinosine 5'-phosphate + Diphosphate (R03531, EC 3.6.1.66). Catalysed by XTP/dITP diphosphohydrolase: MFLOJ_50390.
- Deoxyinosine <=> Hypoxanthine. Deoxyinosine + Orthophosphate <=> Hypoxanthine + 2-Deoxy-D-ribose 1-phosphate (R02748, EC 2.4.2.1). Catalysed by purine-nucleoside phosphorylase: punA.
- IDP <=> ITP. ATP + IDP <=> ADP + ITP (R00722, EC 2.7.4.6). Catalysed by nucleoside-diphosphate kinase: ndkA.
- dAMP <=> dADP. ATP + dAMP <=> ADP + dADP (R01547, EC 2.7.4.3). Catalysed by adenylate kinase: adk.
- Deoxyadenosine => Deoxyinosine. Deoxyadenosine + H2O <=> Deoxyinosine + Ammonia (R02556, EC 3.5.4.4). Catalysed by adenosine deaminase: add.
- Deoxyadenosine <=> Adenine. Deoxyadenosine + Orthophosphate <=> Adenine + 2-Deoxy-D-ribose 1-phosphate (R02557, EC 2.4.2.1). Catalysed by purine-nucleoside phosphorylase: punA.

Modules complete in this genome:
- Adenine ribonucleotide biosynthesis, IMP => ADP,ATP (M00049)
- Guanine ribonucleotide biosynthesis, IMP => GDP,GTP (M00050)
- Pyrimidine ribonucleotide biosynthesis, UMP => UDP/UTP,CDP/CTP (M00052)
- Deoxyribonucleotide biosynthesis, ADP/GDP/CDP/UDP => dATP/dGTP/dCTP/dUTP (M00053)
- Pyrimidine deoxyribonucleotide biosynthesis, UDP => dTTP (M00938)
